iML1515_TGECKO (SchubertP/DeleteriousGenes): Reactions with no subsystem (part 8 of 33)
Organism: Escherichia coli str. K-12 substr. MG1655
7020 reactions and 1496 genes.

713. forward use variable for HPYRRy
   1000 flux forward coupling for R_HPYRRy -> 1000 ∆rG' forward coupling for R_HPYRRy  (cytosol)

714. transformed Gibbs energy of reaction for HPYRRy
   ∆rG' for R_HPYRRy <-> ∆rG' forward coupling for R_HPYRRy  (cytosol)

715. reverse use variable for NDPK4
   1000 flux reverse coupling for R_NDPK4 -> 1000 ∆rG' reverse coupling for R_NDPK4 + simultaneous use for R_NDPK4  (cytosol)

716. transformed Gibbs energy of reaction for NDPK4
   ∆rG' for R_NDPK4 + ∆rG' reverse coupling for R_NDPK4 <-> ∆rG' forward coupling for R_NDPK4  (cytosol)

717. forward use variable for NDPK4
   1000 flux forward coupling for R_NDPK4 -> 1000 ∆rG' forward coupling for R_NDPK4 + simultaneous use for R_NDPK4  (cytosol)

718. forward use variable for ACODA
   1000 flux forward coupling for R_ACODA -> 1000 ∆rG' forward coupling for R_ACODA  (cytosol)

719. transformed Gibbs energy of reaction for ACODA
   ∆rG' for R_ACODA <-> ∆rG' forward coupling for R_ACODA  (cytosol)

720. forward use variable for ADA
   1000 flux forward coupling for R_ADA -> 1000 ∆rG' forward coupling for R_ADA  (cytosol)

721. transformed Gibbs energy of reaction for ADA
   ∆rG' for R_ADA <-> ∆rG' forward coupling for R_ADA  (cytosol)

722. forward use variable for DADA
   1000 flux forward coupling for R_DADA -> 1000 ∆rG' forward coupling for R_DADA  (cytosol)

723. transformed Gibbs energy of reaction for DADA
   ∆rG' for R_DADA <-> ∆rG' forward coupling for R_DADA  (cytosol)

724. forward use variable for ADD
   1000 flux forward coupling for R_ADD -> 1000 ∆rG' forward coupling for R_ADD  (cytosol)

725. transformed Gibbs energy of reaction for ADD
   ∆rG' for R_ADD <-> ∆rG' forward coupling for R_ADD  (cytosol)

726. forward use variable for HBZOPT
   1000 flux forward coupling for R_HBZOPT -> 1000 ∆rG' forward coupling for R_HBZOPT  (cytosol)

727. transformed Gibbs energy of reaction for HBZOPT
   ∆rG' for R_HBZOPT <-> ∆rG' forward coupling for R_HBZOPT  (cytosol)

728. forward use variable for PNTK
   1000 flux forward coupling for R_PNTK -> 1000 ∆rG' forward coupling for R_PNTK  (cytosol)

729. transformed Gibbs energy of reaction for PNTK
   ∆rG' for R_PNTK <-> ∆rG' forward coupling for R_PNTK  (cytosol)

730. forward use variable for ADSS
   1000 flux forward coupling for R_ADSS -> 1000 ∆rG' forward coupling for R_ADSS  (cytosol)

731. transformed Gibbs energy of reaction for ADSS
   ∆rG' for R_ADSS <-> ∆rG' forward coupling for R_ADSS  (cytosol)

732. forward use variable for AGDC
   1000 flux forward coupling for R_AGDC -> 1000 ∆rG' forward coupling for R_AGDC  (cytosol)

733. transformed Gibbs energy of reaction for AGDC
   ∆rG' for R_AGDC <-> ∆rG' forward coupling for R_AGDC  (cytosol)

734. forward use variable for OCTDPS
   1000 flux forward coupling for R_OCTDPS -> 1000 ∆rG' forward coupling for R_OCTDPS  (cytosol)

735. transformed Gibbs energy of reaction for OCTDPS
   ∆rG' for R_OCTDPS <-> ∆rG' forward coupling for R_OCTDPS  (cytosol)

736. forward use variable for ASNN
   1000 flux forward coupling for R_ASNN -> 1000 ∆rG' forward coupling for R_ASNN  (cytosol)

737. transformed Gibbs energy of reaction for ASNN
   ∆rG' for R_ASNN <-> ∆rG' forward coupling for R_ASNN  (cytosol)

738. forward use variable for DPCOAK
   1000 flux forward coupling for R_DPCOAK -> 1000 ∆rG' forward coupling for R_DPCOAK  (cytosol)

739. transformed Gibbs energy of reaction for DPCOAK
   ∆rG' for R_DPCOAK <-> ∆rG' forward coupling for R_DPCOAK  (cytosol)

740. forward use variable for HETZK
   1000 flux forward coupling for R_HETZK -> 1000 ∆rG' forward coupling for R_HETZK  (cytosol)

741. transformed Gibbs energy of reaction for HETZK
   ∆rG' for R_HETZK <-> ∆rG' forward coupling for R_HETZK  (cytosol)

742. forward use variable for ASNS2
   1000 flux forward coupling for R_ASNS2 -> 1000 ∆rG' forward coupling for R_ASNS2  (cytosol)

743. transformed Gibbs energy of reaction for ASNS2
   ∆rG' for R_ASNS2 <-> ∆rG' forward coupling for R_ASNS2  (cytosol)

744. forward use variable for ASPCT
   1000 flux forward coupling for R_ASPCT -> 1000 ∆rG' forward coupling for R_ASPCT  (cytosol)

745. transformed Gibbs energy of reaction for ASPCT
   ∆rG' for R_ASPCT <-> ∆rG' forward coupling for R_ASPCT  (cytosol)

746. forward use variable for KDOPS
   1000 flux forward coupling for R_KDOPS -> 1000 ∆rG' forward coupling for R_KDOPS  (cytosol)

747. transformed Gibbs energy of reaction for KDOPS
   ∆rG' for R_KDOPS <-> ∆rG' forward coupling for R_KDOPS  (cytosol)

748. forward use variable for KDOPP
   1000 flux forward coupling for R_KDOPP -> 1000 ∆rG' forward coupling for R_KDOPP  (cytosol)

749. transformed Gibbs energy of reaction for KDOPP
   ∆rG' for R_KDOPP <-> ∆rG' forward coupling for R_KDOPP  (cytosol)

750. forward use variable for DMPPS
   1000 flux forward coupling for R_DMPPS -> 1000 ∆rG' forward coupling for R_DMPPS  (cytosol)

751. transformed Gibbs energy of reaction for DMPPS
   ∆rG' for R_DMPPS <-> ∆rG' forward coupling for R_DMPPS  (cytosol)

752. forward use variable for IPDPS
   1000 flux forward coupling for R_IPDPS -> 1000 ∆rG' forward coupling for R_IPDPS  (cytosol)

753. transformed Gibbs energy of reaction for IPDPS
   ∆rG' for R_IPDPS <-> ∆rG' forward coupling for R_IPDPS  (cytosol)

754. forward use variable for AST
   1000 flux forward coupling for R_AST -> 1000 ∆rG' forward coupling for R_AST  (cytosol)

755. transformed Gibbs energy of reaction for AST
   ∆rG' for R_AST <-> ∆rG' forward coupling for R_AST  (cytosol)

756. forward use variable for SGDS
   1000 flux forward coupling for R_SGDS -> 1000 ∆rG' forward coupling for R_SGDS  (cytosol)

757. transformed Gibbs energy of reaction for SGDS
   ∆rG' for R_SGDS <-> ∆rG' forward coupling for R_SGDS  (cytosol)

758. forward use variable for CYNTAH
   1000 flux forward coupling for R_CYNTAH -> 1000 ∆rG' forward coupling for R_CYNTAH  (cytosol)

759. transformed Gibbs energy of reaction for CYNTAH
   ∆rG' for R_CYNTAH <-> ∆rG' forward coupling for R_CYNTAH  (cytosol)

760. reverse use variable for DAPE
   1000 flux reverse coupling for R_DAPE -> 1000 ∆rG' reverse coupling for R_DAPE + simultaneous use for R_DAPE  (cytosol)

761. transformed Gibbs energy of reaction for DAPE
   ∆rG' for R_DAPE + ∆rG' reverse coupling for R_DAPE <-> ∆rG' forward coupling for R_DAPE  (cytosol)

762. forward use variable for DAPE
   1000 flux forward coupling for R_DAPE -> 1000 ∆rG' forward coupling for R_DAPE + simultaneous use for R_DAPE  (cytosol)

763. forward use variable for DHDPRy
   1000 flux forward coupling for R_DHDPRy -> 1000 ∆rG' forward coupling for R_DHDPRy  (cytosol)

764. transformed Gibbs energy of reaction for DHDPRy
   ∆rG' for R_DHDPRy <-> ∆rG' forward coupling for R_DHDPRy  (cytosol)

765. forward use variable for HSK
   1000 flux forward coupling for R_HSK -> 1000 ∆rG' forward coupling for R_HSK  (cytosol)

766. transformed Gibbs energy of reaction for HSK
   ∆rG' for R_HSK <-> ∆rG' forward coupling for R_HSK  (cytosol)

767. reverse use variable for SDPTA
   1000 flux reverse coupling for R_SDPTA -> 1000 ∆rG' reverse coupling for R_SDPTA + simultaneous use for R_SDPTA  (cytosol)

768. transformed Gibbs energy of reaction for SDPTA
   ∆rG' for R_SDPTA + ∆rG' reverse coupling for R_SDPTA <-> ∆rG' forward coupling for R_SDPTA  (cytosol)

769. forward use variable for SDPTA
   1000 flux forward coupling for R_SDPTA -> 1000 ∆rG' forward coupling for R_SDPTA + simultaneous use for R_SDPTA  (cytosol)

770. forward use variable for GSPMDA
   1000 flux forward coupling for R_GSPMDA -> 1000 ∆rG' forward coupling for R_GSPMDA  (cytosol)

771. transformed Gibbs energy of reaction for GSPMDA
   ∆rG' for R_GSPMDA <-> ∆rG' forward coupling for R_GSPMDA  (cytosol)

772. forward use variable for GSPMDS
   1000 flux forward coupling for R_GSPMDS -> 1000 ∆rG' forward coupling for R_GSPMDS  (cytosol)

773. transformed Gibbs energy of reaction for GSPMDS
   ∆rG' for R_GSPMDS <-> ∆rG' forward coupling for R_GSPMDS  (cytosol)

774. forward use variable for GUAD
   1000 flux forward coupling for R_GUAD -> 1000 ∆rG' forward coupling for R_GUAD  (cytosol)

775. transformed Gibbs energy of reaction for GUAD
   ∆rG' for R_GUAD <-> ∆rG' forward coupling for R_GUAD  (cytosol)

776. forward use variable for THRS
   1000 flux forward coupling for R_THRS -> 1000 ∆rG' forward coupling for R_THRS  (cytosol)

777. transformed Gibbs energy of reaction for THRS
   ∆rG' for R_THRS <-> ∆rG' forward coupling for R_THRS  (cytosol)

778. forward use variable for HSST
   1000 flux forward coupling for R_HSST -> 1000 ∆rG' forward coupling for R_HSST  (cytosol)

779. transformed Gibbs energy of reaction for HSST
   ∆rG' for R_HSST <-> ∆rG' forward coupling for R_HSST  (cytosol)

780. forward use variable for PPNDH
   1000 flux forward coupling for R_PPNDH -> 1000 ∆rG' forward coupling for R_PPNDH  (cytosol)

781. transformed Gibbs energy of reaction for PPNDH
   ∆rG' for R_PPNDH <-> ∆rG' forward coupling for R_PPNDH  (cytosol)

782. reverse use variable for DGK1
   1000 flux reverse coupling for R_DGK1 -> 1000 ∆rG' reverse coupling for R_DGK1 + simultaneous use for R_DGK1  (cytosol)

783. transformed Gibbs energy of reaction for DGK1
   ∆rG' for R_DGK1 + ∆rG' reverse coupling for R_DGK1 <-> ∆rG' forward coupling for R_DGK1  (cytosol)

784. forward use variable for DGK1
   1000 flux forward coupling for R_DGK1 -> 1000 ∆rG' forward coupling for R_DGK1 + simultaneous use for R_DGK1  (cytosol)

785. reverse use variable for DTMPK
   1000 flux reverse coupling for R_DTMPK -> 1000 ∆rG' reverse coupling for R_DTMPK + simultaneous use for R_DTMPK  (cytosol)

786. transformed Gibbs energy of reaction for DTMPK
   ∆rG' for R_DTMPK + ∆rG' reverse coupling for R_DTMPK <-> ∆rG' forward coupling for R_DTMPK  (cytosol)

787. forward use variable for DTMPK
   1000 flux forward coupling for R_DTMPK -> 1000 ∆rG' forward coupling for R_DTMPK + simultaneous use for R_DTMPK  (cytosol)

788. reverse use variable for NDPK1
   1000 flux reverse coupling for R_NDPK1 -> 1000 ∆rG' reverse coupling for R_NDPK1 + simultaneous use for R_NDPK1  (cytosol)

789. transformed Gibbs energy of reaction for NDPK1
   ∆rG' for R_NDPK1 + ∆rG' reverse coupling for R_NDPK1 <-> ∆rG' forward coupling for R_NDPK1  (cytosol)

790. forward use variable for NDPK1
   1000 flux forward coupling for R_NDPK1 -> 1000 ∆rG' forward coupling for R_NDPK1 + simultaneous use for R_NDPK1  (cytosol)

791. forward use variable for DDPA
   1000 flux forward coupling for R_DDPA -> 1000 ∆rG' forward coupling for R_DDPA  (cytosol)

792. transformed Gibbs energy of reaction for DDPA
   ∆rG' for R_DDPA <-> ∆rG' forward coupling for R_DDPA  (cytosol)

793. forward use variable for NMNDA
   1000 flux forward coupling for R_NMNDA -> 1000 ∆rG' forward coupling for R_NMNDA  (cytosol)

794. transformed Gibbs energy of reaction for NMNDA
   ∆rG' for R_NMNDA <-> ∆rG' forward coupling for R_NMNDA  (cytosol)

795. forward use variable for NNAM
   1000 flux forward coupling for R_NNAM -> 1000 ∆rG' forward coupling for R_NNAM  (cytosol)

796. transformed Gibbs energy of reaction for NNAM
   ∆rG' for R_NNAM <-> ∆rG' forward coupling for R_NNAM  (cytosol)

797. forward use variable for P5CD
   1000 flux forward coupling for R_P5CD -> 1000 ∆rG' forward coupling for R_P5CD  (cytosol)

798. transformed Gibbs energy of reaction for P5CD
   ∆rG' for R_P5CD <-> ∆rG' forward coupling for R_P5CD  (cytosol)

799. reverse use variable for PGMT
   1000 flux reverse coupling for R_PGMT -> 1000 ∆rG' reverse coupling for R_PGMT + simultaneous use for R_PGMT  (cytosol)

800. transformed Gibbs energy of reaction for PGMT
   ∆rG' for R_PGMT + ∆rG' reverse coupling for R_PGMT <-> ∆rG' forward coupling for R_PGMT  (cytosol)

801. forward use variable for PGMT
   1000 flux forward coupling for R_PGMT -> 1000 ∆rG' forward coupling for R_PGMT + simultaneous use for R_PGMT  (cytosol)

802. forward use variable for FRUK
   1000 flux forward coupling for R_FRUK -> 1000 ∆rG' forward coupling for R_FRUK  (cytosol)

803. transformed Gibbs energy of reaction for FRUK
   ∆rG' for R_FRUK <-> ∆rG' forward coupling for R_FRUK  (cytosol)

804. forward use variable for SPMDAT1
   1000 flux forward coupling for R_SPMDAT1 -> 1000 ∆rG' forward coupling for R_SPMDAT1  (cytosol)

805. transformed Gibbs energy of reaction for SPMDAT1
   ∆rG' for R_SPMDAT1 <-> ∆rG' forward coupling for R_SPMDAT1  (cytosol)

806. forward use variable for RHCCE
   1000 flux forward coupling for R_RHCCE -> 1000 ∆rG' forward coupling for R_RHCCE  (cytosol)

807. transformed Gibbs energy of reaction for RHCCE
   ∆rG' for R_RHCCE <-> ∆rG' forward coupling for R_RHCCE  (cytosol)

808. forward use variable for KG6PDC
   1000 flux forward coupling for R_KG6PDC -> 1000 ∆rG' forward coupling for R_KG6PDC  (cytosol)

809. transformed Gibbs energy of reaction for KG6PDC
   ∆rG' for R_KG6PDC <-> ∆rG' forward coupling for R_KG6PDC  (cytosol)

810. forward use variable for SPMDAT2
   1000 flux forward coupling for R_SPMDAT2 -> 1000 ∆rG' forward coupling for R_SPMDAT2  (cytosol)

811. transformed Gibbs energy of reaction for SPMDAT2
   ∆rG' for R_SPMDAT2 <-> ∆rG' forward coupling for R_SPMDAT2  (cytosol)

812. forward use variable for TDPADGAT
   1000 flux forward coupling for R_TDPADGAT -> 1000 ∆rG' forward coupling for R_TDPADGAT  (cytosol)

813. transformed Gibbs energy of reaction for TDPADGAT
   ∆rG' for R_TDPADGAT <-> ∆rG' forward coupling for R_TDPADGAT  (cytosol)

814. forward use variable for MALS
   1000 flux forward coupling for R_MALS -> 1000 ∆rG' forward coupling for R_MALS  (cytosol)

815. transformed Gibbs energy of reaction for MALS
   ∆rG' for R_MALS <-> ∆rG' forward coupling for R_MALS  (cytosol)

816. forward use variable for X5PL3E
   1000 flux forward coupling for R_X5PL3E -> 1000 ∆rG' forward coupling for R_X5PL3E  (cytosol)

817. transformed Gibbs energy of reaction for X5PL3E
   ∆rG' for R_X5PL3E <-> ∆rG' forward coupling for R_X5PL3E  (cytosol)

818. forward use variable for DOGULNR
   1000 flux forward coupling for R_DOGULNR -> 1000 ∆rG' forward coupling for R_DOGULNR  (cytosol)

819. transformed Gibbs energy of reaction for DOGULNR
   ∆rG' for R_DOGULNR <-> ∆rG' forward coupling for R_DOGULNR  (cytosol)

820. forward use variable for TRE6PP
   1000 flux forward coupling for R_TRE6PP -> 1000 ∆rG' forward coupling for R_TRE6PP  (cytosol)

821. transformed Gibbs energy of reaction for TRE6PP
   ∆rG' for R_TRE6PP <-> ∆rG' forward coupling for R_TRE6PP  (cytosol)

822. forward use variable for BETALDHx
   1000 flux forward coupling for R_BETALDHx -> 1000 ∆rG' forward coupling for R_BETALDHx  (cytosol)

823. transformed Gibbs energy of reaction for BETALDHx
   ∆rG' for R_BETALDHx <-> ∆rG' forward coupling for R_BETALDHx  (cytosol)

824. forward use variable for BETALDHy
   1000 flux forward coupling for R_BETALDHy -> 1000 ∆rG' forward coupling for R_BETALDHy  (cytosol)

825. transformed Gibbs energy of reaction for BETALDHy
   ∆rG' for R_BETALDHy <-> ∆rG' forward coupling for R_BETALDHy  (cytosol)

826. forward use variable for MLTG3
   1000 flux forward coupling for R_MLTG3 -> 1000 ∆rG' forward coupling for R_MLTG3  (cytosol)

827. transformed Gibbs energy of reaction for MLTG3
   ∆rG' for R_MLTG3 <-> ∆rG' forward coupling for R_MLTG3  (cytosol)

828. forward use variable for ADPRDP
   1000 flux forward coupling for R_ADPRDP -> 1000 ∆rG' forward coupling for R_ADPRDP  (cytosol)

829. transformed Gibbs energy of reaction for ADPRDP
   ∆rG' for R_ADPRDP <-> ∆rG' forward coupling for R_ADPRDP  (cytosol)

830. forward use variable for DKGLCNR1
   1000 flux forward coupling for R_DKGLCNR1 -> 1000 ∆rG' forward coupling for R_DKGLCNR1  (cytosol)

831. transformed Gibbs energy of reaction for DKGLCNR1
   ∆rG' for R_DKGLCNR1 <-> ∆rG' forward coupling for R_DKGLCNR1  (cytosol)

832. forward use variable for NADTRHD
   1000 flux forward coupling for R_NADTRHD -> 1000 ∆rG' forward coupling for R_NADTRHD  (cytosol)

833. transformed Gibbs energy of reaction for NADTRHD
   ∆rG' for R_NADTRHD <-> ∆rG' forward coupling for R_NADTRHD  (cytosol)

834. forward use variable for FMNRx2
   1000 flux forward coupling for R_FMNRx2 -> 1000 ∆rG' forward coupling for R_FMNRx2  (cytosol)

835. transformed Gibbs energy of reaction for FMNRx2
   ∆rG' for R_FMNRx2 <-> ∆rG' forward coupling for R_FMNRx2  (cytosol)

836. reverse use variable for ARAI
   1000 flux reverse coupling for R_ARAI -> 1000 ∆rG' reverse coupling for R_ARAI + simultaneous use for R_ARAI  (cytosol)

837. transformed Gibbs energy of reaction for ARAI
   ∆rG' for R_ARAI + ∆rG' reverse coupling for R_ARAI <-> ∆rG' forward coupling for R_ARAI  (cytosol)

838. forward use variable for ARAI
   1000 flux forward coupling for R_ARAI -> 1000 ∆rG' forward coupling for R_ARAI + simultaneous use for R_ARAI  (cytosol)

839. reverse use variable for M1PD
   1000 flux reverse coupling for R_M1PD -> 1000 ∆rG' reverse coupling for R_M1PD + simultaneous use for R_M1PD  (cytosol)

840. transformed Gibbs energy of reaction for M1PD
   ∆rG' for R_M1PD + ∆rG' reverse coupling for R_M1PD <-> ∆rG' forward coupling for R_M1PD  (cytosol)

841. forward use variable for M1PD
   1000 flux forward coupling for R_M1PD -> 1000 ∆rG' forward coupling for R_M1PD + simultaneous use for R_M1PD  (cytosol)

842. reverse use variable for G3PD2
   1000 flux reverse coupling for R_G3PD2 -> 1000 ∆rG' reverse coupling for R_G3PD2 + simultaneous use for R_G3PD2  (cytosol)

843. transformed Gibbs energy of reaction for G3PD2
   ∆rG' for R_G3PD2 + ∆rG' reverse coupling for R_G3PD2 <-> ∆rG' forward coupling for R_G3PD2  (cytosol)

844. forward use variable for G3PD2
   1000 flux forward coupling for R_G3PD2 -> 1000 ∆rG' forward coupling for R_G3PD2 + simultaneous use for R_G3PD2  (cytosol)

845. reverse use variable for FCI
   1000 flux reverse coupling for R_FCI -> 1000 ∆rG' reverse coupling for R_FCI + simultaneous use for R_FCI  (cytosol)

846. transformed Gibbs energy of reaction for FCI
   ∆rG' for R_FCI + ∆rG' reverse coupling for R_FCI <-> ∆rG' forward coupling for R_FCI  (cytosol)

847. forward use variable for FCI
   1000 flux forward coupling for R_FCI -> 1000 ∆rG' forward coupling for R_FCI + simultaneous use for R_FCI  (cytosol)

848. forward use variable for FCLK
   1000 flux forward coupling for R_FCLK -> 1000 ∆rG' forward coupling for R_FCLK  (cytosol)

849. transformed Gibbs energy of reaction for FCLK
   ∆rG' for R_FCLK <-> ∆rG' forward coupling for R_FCLK  (cytosol)

850. reverse use variable for FCLPA
   1000 flux reverse coupling for R_FCLPA -> 1000 ∆rG' reverse coupling for R_FCLPA + simultaneous use for R_FCLPA  (cytosol)

851. transformed Gibbs energy of reaction for FCLPA
   ∆rG' for R_FCLPA + ∆rG' reverse coupling for R_FCLPA <-> ∆rG' forward coupling for R_FCLPA  (cytosol)

852. forward use variable for FCLPA
   1000 flux forward coupling for R_FCLPA -> 1000 ∆rG' forward coupling for R_FCLPA + simultaneous use for R_FCLPA  (cytosol)

853. forward use variable for GMPS2
   1000 flux forward coupling for R_GMPS2 -> 1000 ∆rG' forward coupling for R_GMPS2  (cytosol)

854. transformed Gibbs energy of reaction for GMPS2
   ∆rG' for R_GMPS2 <-> ∆rG' forward coupling for R_GMPS2  (cytosol)

855. forward use variable for AMPN
   1000 flux forward coupling for R_AMPN -> 1000 ∆rG' forward coupling for R_AMPN  (cytosol)

856. transformed Gibbs energy of reaction for AMPN
   ∆rG' for R_AMPN <-> ∆rG' forward coupling for R_AMPN  (cytosol)

857. forward use variable for GSNK
   1000 flux forward coupling for R_GSNK -> 1000 ∆rG' forward coupling for R_GSNK  (cytosol)

858. transformed Gibbs energy of reaction for GSNK
   ∆rG' for R_GSNK <-> ∆rG' forward coupling for R_GSNK  (cytosol)

859. forward use variable for ACCOAL
   1000 flux forward coupling for R_ACCOAL -> 1000 ∆rG' forward coupling for R_ACCOAL  (cytosol)

860. transformed Gibbs energy of reaction for ACCOAL
   ∆rG' for R_ACCOAL <-> ∆rG' forward coupling for R_ACCOAL  (cytosol)

861. forward use variable for GALUi
   1000 flux forward coupling for R_GALUi -> 1000 ∆rG' forward coupling for R_GALUi  (cytosol)

862. transformed Gibbs energy of reaction for GALUi
   ∆rG' for R_GALUi <-> ∆rG' forward coupling for R_GALUi  (cytosol)

863. forward use variable for UAAGDS
   1000 flux forward coupling for R_UAAGDS -> 1000 ∆rG' forward coupling for R_UAAGDS  (cytosol)

864. transformed Gibbs energy of reaction for UAAGDS
   ∆rG' for R_UAAGDS <-> ∆rG' forward coupling for R_UAAGDS  (cytosol)

865. forward use variable for UAMAS
   1000 flux forward coupling for R_UAMAS -> 1000 ∆rG' forward coupling for R_UAMAS  (cytosol)

866. transformed Gibbs energy of reaction for UAMAS
   ∆rG' for R_UAMAS <-> ∆rG' forward coupling for R_UAMAS  (cytosol)

867. forward use variable for UAMAGS
   1000 flux forward coupling for R_UAMAGS -> 1000 ∆rG' forward coupling for R_UAMAGS  (cytosol)

868. transformed Gibbs energy of reaction for UAMAGS
   ∆rG' for R_UAMAGS <-> ∆rG' forward coupling for R_UAMAGS  (cytosol)

869. forward use variable for UGLYCH
   1000 flux forward coupling for R_UGLYCH -> 1000 ∆rG' forward coupling for R_UGLYCH  (cytosol)

870. transformed Gibbs energy of reaction for UGLYCH
   ∆rG' for R_UGLYCH <-> ∆rG' forward coupling for R_UGLYCH  (cytosol)

871. forward use variable for NTPP3
   1000 flux forward coupling for R_NTPP3 -> 1000 ∆rG' forward coupling for R_NTPP3  (cytosol)

872. transformed Gibbs energy of reaction for NTPP3
   ∆rG' for R_NTPP3 <-> ∆rG' forward coupling for R_NTPP3  (cytosol)

873. forward use variable for NTPP6
   1000 flux forward coupling for R_NTPP6 -> 1000 ∆rG' forward coupling for R_NTPP6  (cytosol)

874. transformed Gibbs energy of reaction for NTPP6
   ∆rG' for R_NTPP6 <-> ∆rG' forward coupling for R_NTPP6  (cytosol)

875. forward use variable for NTPP7
   1000 flux forward coupling for R_NTPP7 -> 1000 ∆rG' forward coupling for R_NTPP7  (cytosol)

876. transformed Gibbs energy of reaction for NTPP7
   ∆rG' for R_NTPP7 <-> ∆rG' forward coupling for R_NTPP7  (cytosol)

877. forward use variable for OP4ENH
   1000 flux forward coupling for R_OP4ENH -> 1000 ∆rG' forward coupling for R_OP4ENH  (cytosol)

878. transformed Gibbs energy of reaction for OP4ENH
   ∆rG' for R_OP4ENH <-> ∆rG' forward coupling for R_OP4ENH  (cytosol)

879. forward use variable for HOPNTAL
   1000 flux forward coupling for R_HOPNTAL -> 1000 ∆rG' forward coupling for R_HOPNTAL  (cytosol)

880. transformed Gibbs energy of reaction for HOPNTAL
   ∆rG' for R_HOPNTAL <-> ∆rG' forward coupling for R_HOPNTAL  (cytosol)

881. forward use variable for NTPP8
   1000 flux forward coupling for R_NTPP8 -> 1000 ∆rG' forward coupling for R_NTPP8  (cytosol)

882. transformed Gibbs energy of reaction for NTPP8
   ∆rG' for R_NTPP8 <-> ∆rG' forward coupling for R_NTPP8  (cytosol)

883. forward use variable for P5CR
   1000 flux forward coupling for R_P5CR -> 1000 ∆rG' forward coupling for R_P5CR  (cytosol)

884. transformed Gibbs energy of reaction for P5CR
   ∆rG' for R_P5CR <-> ∆rG' forward coupling for R_P5CR  (cytosol)

885. forward use variable for 3HPPPNH
   1000 flux forward coupling for R_3HPPPNH -> 1000 ∆rG' forward coupling for R_3HPPPNH  (cytosol)

886. transformed Gibbs energy of reaction for 3HPPPNH
   ∆rG' for R_3HPPPNH <-> ∆rG' forward coupling for R_3HPPPNH  (cytosol)

887. forward use variable for G5SADs
   1000 flux forward coupling for R_G5SADs -> 1000 ∆rG' forward coupling for R_G5SADs  (cytosol)

888. transformed Gibbs energy of reaction for G5SADs
   ∆rG' for R_G5SADs <-> ∆rG' forward coupling for R_G5SADs  (cytosol)

889. forward use variable for GMAND
   1000 flux forward coupling for R_GMAND -> 1000 ∆rG' forward coupling for R_GMAND  (cytosol)

890. transformed Gibbs energy of reaction for GMAND
   ∆rG' for R_GMAND <-> ∆rG' forward coupling for R_GMAND  (cytosol)

891. forward use variable for PPCSCT
   1000 flux forward coupling for R_PPCSCT -> 1000 ∆rG' forward coupling for R_PPCSCT  (cytosol)

892. transformed Gibbs energy of reaction for PPCSCT
   ∆rG' for R_PPCSCT <-> ∆rG' forward coupling for R_PPCSCT  (cytosol)

893. forward use variable for CYTD
   1000 flux forward coupling for R_CYTD -> 1000 ∆rG' forward coupling for R_CYTD  (cytosol)

894. transformed Gibbs energy of reaction for CYTD
   ∆rG' for R_CYTD <-> ∆rG' forward coupling for R_CYTD  (cytosol)

895. forward use variable for AKGDH
   1000 flux forward coupling for R_AKGDH -> 1000 ∆rG' forward coupling for R_AKGDH  (cytosol)

896. transformed Gibbs energy of reaction for AKGDH
   ∆rG' for R_AKGDH <-> ∆rG' forward coupling for R_AKGDH  (cytosol)

897. forward use variable for HPYRRx
   1000 flux forward coupling for R_HPYRRx -> 1000 ∆rG' forward coupling for R_HPYRRx  (cytosol)

898. transformed Gibbs energy of reaction for HPYRRx
   ∆rG' for R_HPYRRx <-> ∆rG' forward coupling for R_HPYRRx  (cytosol)

899. forward use variable for GLYCDx
   1000 flux forward coupling for R_GLYCDx -> 1000 ∆rG' forward coupling for R_GLYCDx  (cytosol)

900. transformed Gibbs energy of reaction for GLYCDx
   ∆rG' for R_GLYCDx <-> ∆rG' forward coupling for R_GLYCDx  (cytosol)

901. forward use variable for ASP1DC
   1000 flux forward coupling for R_ASP1DC -> 1000 ∆rG' forward coupling for R_ASP1DC  (cytosol)

902. transformed Gibbs energy of reaction for ASP1DC
   ∆rG' for R_ASP1DC <-> ∆rG' forward coupling for R_ASP1DC  (cytosol)

903. forward use variable for UGMDDS
   1000 flux forward coupling for R_UGMDDS -> 1000 ∆rG' forward coupling for R_UGMDDS  (cytosol)

904. transformed Gibbs energy of reaction for UGMDDS
   ∆rG' for R_UGMDDS <-> ∆rG' forward coupling for R_UGMDDS  (cytosol)

905. forward use variable for DCYTD
   1000 flux forward coupling for R_DCYTD -> 1000 ∆rG' forward coupling for R_DCYTD  (cytosol)

906. transformed Gibbs energy of reaction for DCYTD
   ∆rG' for R_DCYTD <-> ∆rG' forward coupling for R_DCYTD  (cytosol)

907. forward use variable for DBTS
   1000 flux forward coupling for R_DBTS -> 1000 ∆rG' forward coupling for R_DBTS  (cytosol)

908. transformed Gibbs energy of reaction for DBTS
   ∆rG' for R_DBTS <-> ∆rG' forward coupling for R_DBTS  (cytosol)

909. forward use variable for DCTPD
   1000 flux forward coupling for R_DCTPD -> 1000 ∆rG' forward coupling for R_DCTPD  (cytosol)

910. transformed Gibbs energy of reaction for DCTPD
   ∆rG' for R_DCTPD <-> ∆rG' forward coupling for R_DCTPD  (cytosol)

911. forward use variable for UHGADA
   1000 flux forward coupling for R_UHGADA -> 1000 ∆rG' forward coupling for R_UHGADA  (cytosol)

912. forward use variable for AMANK
   1000 flux forward coupling for R_AMANK -> 1000 ∆rG' forward coupling for R_AMANK  (cytosol)

913. transformed Gibbs energy of reaction for AMANK
   ∆rG' for R_AMANK <-> ∆rG' forward coupling for R_AMANK  (cytosol)

914. forward use variable for ATPPRT
   1000 flux forward coupling for R_ATPPRT -> 1000 ∆rG' forward coupling for R_ATPPRT  (cytosol)

915. transformed Gibbs energy of reaction for ATPPRT
   ∆rG' for R_ATPPRT <-> ∆rG' forward coupling for R_ATPPRT  (cytosol)

916. forward use variable for HISTD
   1000 flux forward coupling for R_HISTD -> 1000 ∆rG' forward coupling for R_HISTD  (cytosol)

917. transformed Gibbs energy of reaction for HISTD
   ∆rG' for R_HISTD <-> ∆rG' forward coupling for R_HISTD  (cytosol)

918. forward use variable for DHDPS
   1000 flux forward coupling for R_DHDPS -> 1000 ∆rG' forward coupling for R_DHDPS  (cytosol)

919. transformed Gibbs energy of reaction for DHDPS
   ∆rG' for R_DHDPS <-> ∆rG' forward coupling for R_DHDPS  (cytosol)

920. forward use variable for G1PACT
   1000 flux forward coupling for R_G1PACT -> 1000 ∆rG' forward coupling for R_G1PACT  (cytosol)

921. transformed Gibbs energy of reaction for G1PACT
   ∆rG' for R_G1PACT <-> ∆rG' forward coupling for R_G1PACT  (cytosol)

922. forward use variable for GART
   1000 flux forward coupling for R_GART -> 1000 ∆rG' forward coupling for R_GART  (cytosol)

923. transformed Gibbs energy of reaction for GART
   ∆rG' for R_GART <-> ∆rG' forward coupling for R_GART  (cytosol)

924. forward use variable for CSND
   1000 flux forward coupling for R_CSND -> 1000 ∆rG' forward coupling for R_CSND  (cytosol)

925. transformed Gibbs energy of reaction for CSND
   ∆rG' for R_CSND <-> ∆rG' forward coupling for R_CSND  (cytosol)

926. forward use variable for GF6PTA
   1000 flux forward coupling for R_GF6PTA -> 1000 ∆rG' forward coupling for R_GF6PTA  (cytosol)

927. transformed Gibbs energy of reaction for GF6PTA
   ∆rG' for R_GF6PTA <-> ∆rG' forward coupling for R_GF6PTA  (cytosol)

928. forward use variable for IGPDH
   1000 flux forward coupling for R_IGPDH -> 1000 ∆rG' forward coupling for R_IGPDH  (cytosol)

929. transformed Gibbs energy of reaction for IGPDH
   ∆rG' for R_IGPDH <-> ∆rG' forward coupling for R_IGPDH  (cytosol)

930. reverse use variable for PRPPS
   1000 flux reverse coupling for R_PRPPS -> 1000 ∆rG' reverse coupling for R_PRPPS + simultaneous use for R_PRPPS  (cytosol)

931. transformed Gibbs energy of reaction for PRPPS
   ∆rG' for R_PRPPS + ∆rG' reverse coupling for R_PRPPS <-> ∆rG' forward coupling for R_PRPPS  (cytosol)

932. forward use variable for PRPPS
   1000 flux forward coupling for R_PRPPS -> 1000 ∆rG' forward coupling for R_PRPPS + simultaneous use for R_PRPPS  (cytosol)

933. forward use variable for H2SO
   1000 flux forward coupling for R_H2SO -> 1000 ∆rG' forward coupling for R_H2SO  (cytosol)

934. transformed Gibbs energy of reaction for H2SO
   ∆rG' for R_H2SO <-> ∆rG' forward coupling for R_H2SO  (cytosol)

935. forward use variable for GLUCYS
   1000 flux forward coupling for R_GLUCYS -> 1000 ∆rG' forward coupling for R_GLUCYS  (cytosol)

936. transformed Gibbs energy of reaction for GLUCYS
   ∆rG' for R_GLUCYS <-> ∆rG' forward coupling for R_GLUCYS  (cytosol)

937. forward use variable for PRATPP
   1000 flux forward coupling for R_PRATPP -> 1000 ∆rG' forward coupling for R_PRATPP  (cytosol)

938. transformed Gibbs energy of reaction for PRATPP
   ∆rG' for R_PRATPP <-> ∆rG' forward coupling for R_PRATPP  (cytosol)

939. forward use variable for GLUN
   1000 flux forward coupling for R_GLUN -> 1000 ∆rG' forward coupling for R_GLUN  (cytosol)

940. transformed Gibbs energy of reaction for GLUN
   ∆rG' for R_GLUN <-> ∆rG' forward coupling for R_GLUN  (cytosol)

941. reverse use variable for PRMICI
   1000 flux reverse coupling for R_PRMICI -> 1000 ∆rG' reverse coupling for R_PRMICI + simultaneous use for R_PRMICI  (cytosol)

942. transformed Gibbs energy of reaction for PRMICI
   ∆rG' for R_PRMICI + ∆rG' reverse coupling for R_PRMICI <-> ∆rG' forward coupling for R_PRMICI  (cytosol)

943. forward use variable for PRMICI
   1000 flux forward coupling for R_PRMICI -> 1000 ∆rG' forward coupling for R_PRMICI + simultaneous use for R_PRMICI  (cytosol)

944. forward use variable for GLUPRT
   1000 flux forward coupling for R_GLUPRT -> 1000 ∆rG' forward coupling for R_GLUPRT  (cytosol)

945. transformed Gibbs energy of reaction for GLUPRT
   ∆rG' for R_GLUPRT <-> ∆rG' forward coupling for R_GLUPRT  (cytosol)

946. forward use variable for GMPR
   1000 flux forward coupling for R_GMPR -> 1000 ∆rG' forward coupling for R_GMPR  (cytosol)

947. transformed Gibbs energy of reaction for GMPR
   ∆rG' for R_GMPR <-> ∆rG' forward coupling for R_GMPR  (cytosol)

948. reverse use variable for SERAT
   1000 flux reverse coupling for R_SERAT -> 1000 ∆rG' reverse coupling for R_SERAT + simultaneous use for R_SERAT  (cytosol)

949. transformed Gibbs energy of reaction for SERAT
   ∆rG' for R_SERAT + ∆rG' reverse coupling for R_SERAT <-> ∆rG' forward coupling for R_SERAT  (cytosol)

950. forward use variable for SERAT
   1000 flux forward coupling for R_SERAT -> 1000 ∆rG' forward coupling for R_SERAT + simultaneous use for R_SERAT  (cytosol)

951. forward use variable for CYSS
   1000 flux forward coupling for R_CYSS -> 1000 ∆rG' forward coupling for R_CYSS  (cytosol)

952. transformed Gibbs energy of reaction for CYSS
   ∆rG' for R_CYSS <-> ∆rG' forward coupling for R_CYSS  (cytosol)

953. forward use variable for NADS1
   1000 flux forward coupling for R_NADS1 -> 1000 ∆rG' forward coupling for R_NADS1  (cytosol)

954. transformed Gibbs energy of reaction for NADS1
   ∆rG' for R_NADS1 <-> ∆rG' forward coupling for R_NADS1  (cytosol)

955. forward use variable for BPNT
   1000 flux forward coupling for R_BPNT -> 1000 ∆rG' forward coupling for R_BPNT  (cytosol)

956. reverse use variable for ASPK
   1000 flux reverse coupling for R_ASPK -> 1000 ∆rG' reverse coupling for R_ASPK + simultaneous use for R_ASPK  (cytosol)

957. transformed Gibbs energy of reaction for ASPK
   ∆rG' for R_ASPK + ∆rG' reverse coupling for R_ASPK <-> ∆rG' forward coupling for R_ASPK  (cytosol)

958. forward use variable for ASPK
   1000 flux forward coupling for R_ASPK -> 1000 ∆rG' forward coupling for R_ASPK + simultaneous use for R_ASPK  (cytosol)

959. reverse use variable for ASAD
   1000 flux reverse coupling for R_ASAD -> 1000 ∆rG' reverse coupling for R_ASAD + simultaneous use for R_ASAD  (cytosol)

960. transformed Gibbs energy of reaction for ASAD
   ∆rG' for R_ASAD + ∆rG' reverse coupling for R_ASAD <-> ∆rG' forward coupling for R_ASAD  (cytosol)

961. forward use variable for ASAD
   1000 flux forward coupling for R_ASAD -> 1000 ∆rG' forward coupling for R_ASAD + simultaneous use for R_ASAD  (cytosol)

962. forward use variable for DAPDC
   1000 flux forward coupling for R_DAPDC -> 1000 ∆rG' forward coupling for R_DAPDC  (cytosol)

963. transformed Gibbs energy of reaction for DAPDC
   ∆rG' for R_DAPDC <-> ∆rG' forward coupling for R_DAPDC  (cytosol)

964. forward use variable for NTRIR2x
   1000 flux forward coupling for R_NTRIR2x -> 1000 ∆rG' forward coupling for R_NTRIR2x  (cytosol)

965. transformed Gibbs energy of reaction for NTRIR2x
   ∆rG' for R_NTRIR2x <-> ∆rG' forward coupling for R_NTRIR2x  (cytosol)

966. reverse use variable for OCBT
   1000 flux reverse coupling for R_OCBT -> 1000 ∆rG' reverse coupling for R_OCBT + simultaneous use for R_OCBT  (cytosol)

967. transformed Gibbs energy of reaction for OCBT
   ∆rG' for R_OCBT + ∆rG' reverse coupling for R_OCBT <-> ∆rG' forward coupling for R_OCBT  (cytosol)

968. forward use variable for OCBT
   1000 flux forward coupling for R_OCBT -> 1000 ∆rG' forward coupling for R_OCBT + simultaneous use for R_OCBT  (cytosol)

969. reverse use variable for GARFT
   1000 flux reverse coupling for R_GARFT -> 1000 ∆rG' reverse coupling for R_GARFT + simultaneous use for R_GARFT  (cytosol)

970. transformed Gibbs energy of reaction for GARFT
   ∆rG' for R_GARFT + ∆rG' reverse coupling for R_GARFT <-> ∆rG' forward coupling for R_GARFT  (cytosol)

971. forward use variable for GARFT
   1000 flux forward coupling for R_GARFT -> 1000 ∆rG' forward coupling for R_GARFT + simultaneous use for R_GARFT  (cytosol)

972. forward use variable for GPDDA1
   1000 flux forward coupling for R_GPDDA1 -> 1000 ∆rG' forward coupling for R_GPDDA1  (cytosol)

973. transformed Gibbs energy of reaction for GPDDA1
   ∆rG' for R_GPDDA1 <-> ∆rG' forward coupling for R_GPDDA1  (cytosol)

974. forward use variable for GPDDA2
   1000 flux forward coupling for R_GPDDA2 -> 1000 ∆rG' forward coupling for R_GPDDA2  (cytosol)

975. transformed Gibbs energy of reaction for GPDDA2
   ∆rG' for R_GPDDA2 <-> ∆rG' forward coupling for R_GPDDA2  (cytosol)

976. reverse use variable for PHETA1
   1000 flux reverse coupling for R_PHETA1 -> 1000 ∆rG' reverse coupling for R_PHETA1 + simultaneous use for R_PHETA1  (cytosol)

977. transformed Gibbs energy of reaction for PHETA1
   ∆rG' for R_PHETA1 + ∆rG' reverse coupling for R_PHETA1 <-> ∆rG' forward coupling for R_PHETA1  (cytosol)

978. forward use variable for PHETA1
   1000 flux forward coupling for R_PHETA1 -> 1000 ∆rG' forward coupling for R_PHETA1 + simultaneous use for R_PHETA1  (cytosol)

979. forward use variable for PPND
   1000 flux forward coupling for R_PPND -> 1000 ∆rG' forward coupling for R_PPND  (cytosol)

980. transformed Gibbs energy of reaction for PPND
   ∆rG' for R_PPND <-> ∆rG' forward coupling for R_PPND  (cytosol)

981. forward use variable for METAT
   1000 flux forward coupling for R_METAT -> 1000 ∆rG' forward coupling for R_METAT  (cytosol)

982. transformed Gibbs energy of reaction for METAT
   ∆rG' for R_METAT <-> ∆rG' forward coupling for R_METAT  (cytosol)

983. forward use variable for ASCBPL
   1000 flux forward coupling for R_ASCBPL -> 1000 ∆rG' forward coupling for R_ASCBPL  (cytosol)

984. transformed Gibbs energy of reaction for ASCBPL
   ∆rG' for R_ASCBPL <-> ∆rG' forward coupling for R_ASCBPL  (cytosol)

985. forward use variable for TRPS1
   1000 flux forward coupling for R_TRPS1 -> 1000 ∆rG' forward coupling for R_TRPS1  (cytosol)

986. transformed Gibbs energy of reaction for TRPS1
   ∆rG' for R_TRPS1 <-> ∆rG' forward coupling for R_TRPS1  (cytosol)

987. forward use variable for PRAMPC
   1000 flux forward coupling for R_PRAMPC -> 1000 ∆rG' forward coupling for R_PRAMPC  (cytosol)

988. transformed Gibbs energy of reaction for PRAMPC
   ∆rG' for R_PRAMPC <-> ∆rG' forward coupling for R_PRAMPC  (cytosol)

989. forward use variable for TMPK
   1000 flux forward coupling for R_TMPK -> 1000 ∆rG' forward coupling for R_TMPK  (cytosol)

990. transformed Gibbs energy of reaction for TMPK
   ∆rG' for R_TMPK <-> ∆rG' forward coupling for R_TMPK  (cytosol)

991. forward use variable for HPPPNDO
   1000 flux forward coupling for R_HPPPNDO -> 1000 ∆rG' forward coupling for R_HPPPNDO  (cytosol)

992. transformed Gibbs energy of reaction for HPPPNDO
   ∆rG' for R_HPPPNDO <-> ∆rG' forward coupling for R_HPPPNDO  (cytosol)

993. reverse use variable for MCITL2
   1000 flux reverse coupling for R_MCITL2 -> 1000 ∆rG' reverse coupling for R_MCITL2 + simultaneous use for R_MCITL2  (cytosol)